glucose_rbcmqparasite_flat (matthiaskoenig/sbmlsim): Reactions with no subsystem
Organism: an organism or community that the file does not name
236 reactions.

1. GLC2LAC (glc -> 2 lac) (AD__GLC2LAC)
   glucose → 2 lactate  (ad tissue)

2. GLC2LAC (glc -> 2 lac) (BR__GLC2LAC)
   glucose → 2 lactate  (br tissue)

3. GLC2LAC (glc -> 2 lac) (KI__GLC2LAC)
   glucose → 2 lactate  (ki tissue)

4. GLC2LAC (glc -> 2 lac) (MU__GLC2LAC)
   glucose → 2 lactate  (mu tissue)

5. GLC2LAC (glc -> 2 lac) (PA__GLC2LAC)
   glucose → 2 lactate  (pa tissue)

6. IRS insulin secretion (-> ins_ext + cpep_ext) (PA__IRS)
   → insulin (pancreas) + c-peptide (pancreas)  (pa blood)

7. D-Glucose-6-phosphate Isomerase (LI__GPI), EC 5.3.1.9
   glucose-6 phosphate ⇌ fructose-6 phosphate  (cytosol)

8. D-Fructose-2,6-bisphosphate 2-phosphohydrolase (LI__FBP2), EC 3.1.3.46
   fructose-26 bisphosphate + H2O → fructose-6 phosphate + phosphate  (cytosol)

9. acetyl-coa efflux (LI__ACOAFLX)
   acetyl-coenzyme A →  (mitochondrion)

10. citrate efflux (LI__CITFLX)
   citrate →  (mitochondrion)

11. vRBCivHBADP (RBCVE__vRBCivHBADP)
   RBCVE__hbRBCi + RBCVE__adpRBCi ⇌ RBCVE__hbadpRBCi  (vrbci)

12. vRBCivHBATP (RBCVE__vRBCivHBATP)
   RBCVE__hbRBCi + RBCVE__atpRBCi ⇌ RBCVE__hbatpRBCi  (vrbci)

13. vRBCivMGADP (RBCVE__vRBCivMGADP)
   RBCVE__mgRBCi + RBCVE__adpRBCi ⇌ RBCVE__mgadpRBCi  (vrbci)

14. vRBCivAK (RBCVE__vRBCivAK)
   RBCVE__mgadpRBCi + RBCVE__adpRBCi ⇌ RBCVE__mgatpRBCi + RBCVE__ampRBCi  (vrbci)

15. vRBCivATPASE (RBCVE__vRBCivATPASE)
   RBCVE__mgatpRBCi ⇌ RBCVE__phosRBCi + RBCVE__mgadpRBCi  (vrbci)

16. vRBCivHK (RBCVE__vRBCivHK)
   RBCVE__mgatpRBCi + RBCVE__glcRBCi ⇌ RBCVE__mgadpRBCi + g6pRBCi  (vrbci)

17. vRBCivG6PDH (RBCVE__vRBCivG6PDH)
   RBCVE__nadpRBCi + g6pRBCi ⇌ RBCVE__p6glRBCi + RBCVE__nadphRBCi  (vrbci)

18. vRBCivGSSGR (RBCVE__vRBCivGSSGR)
   RBCVE__nadphRBCi + RBCVE__gssgRBCi ⇌ RBCVE__nadpRBCi + 2 RBCVE__gshRBCi  (vrbci)

19. vRBCivOX (RBCVE__vRBCivOX)
   2 RBCVE__gshRBCi ⇌ RBCVE__gssgRBCi  (vrbci)

20. vRBCivLDHP (RBCVE__vRBCivLDHP)
   RBCVE__pyrRBCi + RBCVE__nadphRBCi ⇌ RBCVE__nadpRBCi + RBCVE__lacRBCi  (vrbci)

21. vRBCivLDH (RBCVE__vRBCivLDH)
   RBCVE__pyrRBCi + RBCVE__nadhRBCi ⇌ RBCVE__nadRBCi + RBCVE__lacRBCi  (vrbci)

22. vRBCivGAPDH (RBCVE__vRBCivGAPDH)
   RBCVE__phosRBCi + RBCVE__nadRBCi + gapRBCi ⇌ RBCVE__nadhRBCi + RBCVE__b13pgRBCi  (vrbci)

23. vRBCivBPGSP1 (RBCVE__vRBCivBPGSP1)
   bpgspRBCi + RBCVE__b13pgRBCi ⇌ RBCVE__bpgspb13pgRBCi  (vrbci)

24. vRBCivBPGSP2 (RBCVE__vRBCivBPGSP2)
   RBCVE__bpgspb13pgRBCi ⇌ RBCVE__p3gRBCi + RBCVE__bpgsppRBCi  (vrbci)

25. vRBCivBPGSP3 (RBCVE__vRBCivBPGSP3)
   RBCVE__p3gRBCi + RBCVE__bpgsppRBCi ⇌ RBCVE__bpgsppp3gRBCi  (vrbci)

26. vRBCivBPGSP5 (RBCVE__vRBCivBPGSP5)
   RBCVE__bpgsppp3gRBCi ⇌ RBCVE__bpgspb23pgRBCi  (vrbci)

27. vRBCivBPGSP6 (RBCVE__vRBCivBPGSP6)
   RBCVE__bpgsppp2gRBCi ⇌ RBCVE__bpgspb23pgRBCi  (vrbci)

28. vRBCivBPGSP7 (RBCVE__vRBCivBPGSP7)
   RBCVE__bpgspb23pgRBCi ⇌ bpgspRBCi + RBCVE__b23pgRBCi  (vrbci)

29. vRBCivHBB23PG (RBCVE__vRBCivHBB23PG)
   RBCVE__hbRBCi + RBCVE__b23pgRBCi ⇌ RBCVE__hbb23pgRBCi  (vrbci)

30. vRBCivMGB23PG (RBCVE__vRBCivMGB23PG)
   RBCVE__mgRBCi + RBCVE__b23pgRBCi ⇌ RBCVE__mgb23pgRBCi  (vrbci)

31. vRBCivBPGSP9 (RBCVE__vRBCivBPGSP9)
   RBCVE__bpgsppphosRBCi ⇌ 2 RBCVE__phosRBCi + bpgspRBCi  (vrbci)

32. vRBCivBPGSP8 (RBCVE__vRBCivBPGSP8)
   RBCVE__phosRBCi + RBCVE__bpgsppRBCi ⇌ RBCVE__bpgsppphosRBCi  (vrbci)

33. vRBCivMGPHOS (RBCVE__vRBCivMGPHOS)
   RBCVE__phosRBCi + RBCVE__mgRBCi ⇌ RBCVE__mgphosRBCi  (vrbci)

34. vRBCivBPGSP4 (RBCVE__vRBCivBPGSP4)
   RBCVE__p2gRBCi + RBCVE__bpgsppRBCi ⇌ RBCVE__bpgsppp2gRBCi  (vrbci)

35. vRBCivPGK (RBCVE__vRBCivPGK)
   RBCVE__mgadpRBCi + RBCVE__b13pgRBCi ⇌ RBCVE__p3gRBCi + RBCVE__mgatpRBCi  (vrbci)

36. vRBCivHBMGATP (RBCVE__vRBCivHBMGATP)
   RBCVE__mgatpRBCi + RBCVE__hbRBCi ⇌ RBCVE__hbmgatpRBCi  (vrbci)

37. vRBCivMGATP (RBCVE__vRBCivMGATP)
   RBCVE__atpRBCi + RBCVE__mgRBCi ⇌ RBCVE__mgatpRBCi  (vrbci)

38. vRBCivPFK (RBCVE__vRBCivPFK)
   RBCVE__mgatpRBCi + RBCVE__f6pRBCi ⇌ RBCVE__mgadpRBCi + RBCVE__f16p2RBCi  (vrbci)

39. vRBCivALD (RBCVE__vRBCivALD)
   RBCVE__f16p2RBCi ⇌ gapRBCi + RBCVE__dhapRBCi  (vrbci)

40. vRBCivTIM (RBCVE__vRBCivTIM)
   gapRBCi ⇌ RBCVE__dhapRBCi  (vrbci)

41. vRBCivTA (RBCVE__vRBCivTA)
   RBCVE__sed7pRBCi + gapRBCi ⇌ RBCVE__f6pRBCi + RBCVE__ery4pRBCi  (vrbci)

42. vRBCivTK5 (RBCVE__vRBCivTK5)
   RBCVE__tkgRBCi + RBCVE__ery4pRBCi ⇌ RBCVE__tkgery4pRBCi  (vrbci)

43. vRBCivTK6 (RBCVE__vRBCivTK6)
   RBCVE__tkgery4pRBCi ⇌ RBCVE__tkRBCi + RBCVE__f6pRBCi  (vrbci)

44. vRBCivPGI (RBCVE__vRBCivPGI)
   g6pRBCi ⇌ RBCVE__f6pRBCi  (vrbci)

45. vRBCivTK1 (RBCVE__vRBCivTK1)
   RBCVE__xu5pRBCi + RBCVE__tkRBCi ⇌ RBCVE__tkxu5pRBCi  (vrbci)

46. vRBCivTK2 (RBCVE__vRBCivTK2)
   RBCVE__tkxu5pRBCi ⇌ RBCVE__tkgRBCi + gapRBCi  (vrbci)

47. vRBCivTK3 (RBCVE__vRBCivTK3)
   RBCVE__tkgRBCi + RBCVE__rib5pRBCi ⇌ RBCVE__tkgrib5pRBCi  (vrbci)

48. vRBCivTK4 (RBCVE__vRBCivTK4)
   RBCVE__tkgrib5pRBCi ⇌ RBCVE__tkRBCi + RBCVE__sed7pRBCi  (vrbci)

49. vRBCivMGF16P2 (RBCVE__vRBCivMGF16P2)
   RBCVE__mgRBCi + RBCVE__f16p2RBCi ⇌ RBCVE__mgf16p2RBCi  (vrbci)

50. vRBCivPK (RBCVE__vRBCivPK)
   RBCVE__pepRBCi + RBCVE__mgadpRBCi ⇌ RBCVE__pyrRBCi + RBCVE__mgatpRBCi  (vrbci)

51. vRBCivPGM (RBCVE__vRBCivPGM)
   RBCVE__p3gRBCi ⇌ RBCVE__p2gRBCi  (vrbci)

52. vRBCivENO (RBCVE__vRBCivENO)
   RBCVE__p2gRBCi ⇌ RBCVE__pepRBCi  (vrbci)

53. vRBCivHBB13PG (RBCVE__vRBCivHBB13PG)
   RBCVE__hbRBCi + RBCVE__b13pgRBCi ⇌ RBCVE__hbb13pgRBCi  (vrbci)

54. vRBCivMGB13PG (RBCVE__vRBCivMGB13PG)
   RBCVE__mgRBCi + RBCVE__b13pgRBCi ⇌ RBCVE__mgb13pgRBCi  (vrbci)

55. vRBCivOXNADH (RBCVE__vRBCivOXNADH)
   RBCVE__nadhRBCi ⇌ RBCVE__nadRBCi  (vrbci)

56. vRBCivP6GDH (RBCVE__vRBCivP6GDH)
   RBCVE__p6gRBCi + RBCVE__nadpRBCi ⇌ RBCVE__ru5pRBCi + RBCVE__nadphRBCi  (vrbci)

57. vRBCivR5PI (RBCVE__vRBCivR5PI)
   RBCVE__ru5pRBCi ⇌ RBCVE__rib5pRBCi  (vrbci)

58. vRBCivRu5PE (RBCVE__vRBCivRu5PE)
   RBCVE__ru5pRBCi ⇌ RBCVE__xu5pRBCi  (vrbci)

59. vRBCivPGLHYDROLYSIS (RBCVE__vRBCivPGLHYDROLYSIS)
   RBCVE__p6glRBCi ⇌ RBCVE__p6gRBCi  (vrbci)

60. vRBCivMGG16P2 (RBCVE__vRBCivMGG16P2)
   RBCVE__mgRBCi + RBCVE__g16p2RBCi ⇌ RBCVE__mgg16p2RBCi  (vrbci)

61. RBCVE__vRBCvHBADP
   RBCVE__hbRBC + RBCVE__adpRBC ⇌ RBCVE__hbadpRBC  (vrbcu)

62. RBCVE__vRBCvHBATP
   RBCVE__hbRBC + RBCVE__atpRBC ⇌ RBCVE__hbatpRBC  (vrbcu)

63. RBCVE__vRBCvMGADP
   RBCVE__mgRBC + RBCVE__adpRBC ⇌ RBCVE__mgadpRBC  (vrbcu)

64. RBCVE__vRBCvAK
   RBCVE__mgadpRBC + RBCVE__adpRBC ⇌ RBCVE__mgatpRBC + RBCVE__ampRBC  (vrbcu)

65. RBCVE__vRBCvATPASE
   RBCVE__mgatpRBC ⇌ RBCVE__phosRBC + RBCVE__mgadpRBC  (vrbcu)

66. RBCVE__vRBCvHK
   RBCVE__mgatpRBC + RBCVE__glcRBC ⇌ RBCVE__mgadpRBC + g6pRBC  (vrbcu)

67. RBCVE__vRBCvG6PDH
   RBCVE__nadpRBC + g6pRBC ⇌ RBCVE__p6glRBC + RBCVE__nadphRBC  (vrbcu)

68. vRBCvGSSGR (RBCVE__vRBCvGSSGR)
   RBCVE__nadphRBC + RBCVE__gssgRBC ⇌ RBCVE__nadpRBC + 2 RBCVE__gshRBC  (vrbcu)

69. RBCVE__vRBCvOX
   2 RBCVE__gshRBC ⇌ RBCVE__gssgRBC  (vrbcu)

70. RBCVE__vRBCvLDHP
   RBCVE__pyrRBC + RBCVE__nadphRBC ⇌ RBCVE__nadpRBC + RBCVE__lacRBC  (vrbcu)

71. RBCVE__vRBCvLDH
   RBCVE__pyrRBC + RBCVE__nadhRBC ⇌ RBCVE__nadRBC + RBCVE__lacRBC  (vrbcu)

72. RBCVE__vRBCvGAPDH
   RBCVE__phosRBC + RBCVE__nadRBC + gapRBC ⇌ RBCVE__nadhRBC + RBCVE__b13pgRBC  (vrbcu)

73. RBCVE__vRBCvBPGSP1
   bpgspRBC + RBCVE__b13pgRBC ⇌ RBCVE__bpgspb13pgRBC  (vrbcu)

74. RBCVE__vRBCvBPGSP2
   RBCVE__bpgspb13pgRBC ⇌ RBCVE__p3gRBC + RBCVE__bpgsppRBC  (vrbcu)

75. RBCVE__vRBCvBPGSP3
   RBCVE__p3gRBC + RBCVE__bpgsppRBC ⇌ RBCVE__bpgsppp3gRBC  (vrbcu)

76. RBCVE__vRBCvBPGSP5
   RBCVE__bpgsppp3gRBC ⇌ RBCVE__bpgspb23pgRBC  (vrbcu)

77. RBCVE__vRBCvBPGSP6
   RBCVE__bpgsppp2gRBC ⇌ RBCVE__bpgspb23pgRBC  (vrbcu)

78. RBCVE__vRBCvBPGSP7
   RBCVE__bpgspb23pgRBC ⇌ bpgspRBC + RBCVE__b23pgRBC  (vrbcu)

79. RBCVE__vRBCvHBB23PG
   RBCVE__hbRBC + RBCVE__b23pgRBC ⇌ RBCVE__hbb23pgRBC  (vrbcu)

80. RBCVE__vRBCvMGB23PG
   RBCVE__mgRBC + RBCVE__b23pgRBC ⇌ RBCVE__mgb23pgRBC  (vrbcu)

81. RBCVE__vRBCvBPGSP9
   RBCVE__bpgsppphosRBC ⇌ 2 RBCVE__phosRBC + bpgspRBC  (vrbcu)

82. RBCVE__vRBCvBPGSP8
   RBCVE__phosRBC + RBCVE__bpgsppRBC ⇌ RBCVE__bpgsppphosRBC  (vrbcu)

83. RBCVE__vRBCvMGPHOS
   RBCVE__phosRBC + RBCVE__mgRBC ⇌ RBCVE__mgphosRBC  (vrbcu)

84. RBCVE__vRBCvBPGSP4
   RBCVE__p2gRBC + RBCVE__bpgsppRBC ⇌ RBCVE__bpgsppp2gRBC  (vrbcu)

85. RBCVE__vRBCvPGK
   RBCVE__mgadpRBC + RBCVE__b13pgRBC ⇌ RBCVE__p3gRBC + RBCVE__mgatpRBC  (vrbcu)

86. RBCVE__vRBCvHBMGATP
   RBCVE__mgatpRBC + RBCVE__hbRBC ⇌ RBCVE__hbmgatpRBC  (vrbcu)

87. RBCVE__vRBCvMGATP
   RBCVE__mgRBC + RBCVE__atpRBC ⇌ RBCVE__mgatpRBC  (vrbcu)

88. RBCVE__vRBCvPFK
   RBCVE__mgatpRBC + RBCVE__f6pRBC ⇌ RBCVE__mgadpRBC + RBCVE__f16p2RBC  (vrbcu)

89. RBCVE__vRBCvALD
   RBCVE__f16p2RBC ⇌ gapRBC + RBCVE__dhapRBC  (vrbcu)

90. RBCVE__vRBCvTIM
   gapRBC ⇌ RBCVE__dhapRBC  (vrbcu)

91. RBCVE__vRBCvTA
   RBCVE__sed7pRBC + gapRBC ⇌ RBCVE__f6pRBC + RBCVE__ery4pRBC  (vrbcu)

92. RBCVE__vRBCvTK5
   RBCVE__tkgRBC + RBCVE__ery4pRBC ⇌ RBCVE__tkgery4pRBC  (vrbcu)

93. RBCVE__vRBCvTK6
   RBCVE__tkgery4pRBC ⇌ RBCVE__tkRBC + RBCVE__f6pRBC  (vrbcu)

94. RBCVE__vRBCvPGI
   g6pRBC ⇌ RBCVE__f6pRBC  (vrbcu)

95. RBCVE__vRBCvTK1
   RBCVE__xu5pRBC + RBCVE__tkRBC ⇌ RBCVE__tkxu5pRBC  (vrbcu)

96. RBCVE__vRBCvTK2
   RBCVE__tkxu5pRBC ⇌ RBCVE__tkgRBC + gapRBC  (vrbcu)

97. RBCVE__vRBCvTK3
   RBCVE__tkgRBC + RBCVE__rib5pRBC ⇌ RBCVE__tkgrib5pRBC  (vrbcu)

98. RBCVE__vRBCvTK4
   RBCVE__tkgrib5pRBC ⇌ RBCVE__tkRBC + RBCVE__sed7pRBC  (vrbcu)

99. RBCVE__vRBCvMGF16P2
   RBCVE__mgRBC + RBCVE__f16p2RBC ⇌ RBCVE__mgf16p2RBC  (vrbcu)

100. RBCVE__vRBCvPK
   RBCVE__pepRBC + RBCVE__mgadpRBC ⇌ RBCVE__pyrRBC + RBCVE__mgatpRBC  (vrbcu)

101. RBCVE__vRBCvPGM
   RBCVE__p3gRBC ⇌ RBCVE__p2gRBC  (vrbcu)

102. RBCVE__vRBCvENO
   RBCVE__p2gRBC ⇌ RBCVE__pepRBC  (vrbcu)

103. RBCVE__vRBCvHBB13PG
   RBCVE__hbRBC + RBCVE__b13pgRBC ⇌ RBCVE__hbb13pgRBC  (vrbcu)

104. RBCVE__vRBCvMGB13PG
   RBCVE__mgRBC + RBCVE__b13pgRBC ⇌ RBCVE__mgb13pgRBC  (vrbcu)

105. RBCVE__vRBCvOXNADH
   RBCVE__nadhRBC ⇌ RBCVE__nadRBC  (vrbcu)

106. RBCVE__vRBCvP6GDH
   RBCVE__p6gRBC + RBCVE__nadpRBC ⇌ RBCVE__ru5pRBC + RBCVE__nadphRBC  (vrbcu)

107. RBCVE__vRBCvR5PI
   RBCVE__ru5pRBC ⇌ RBCVE__rib5pRBC  (vrbcu)

108. RBCVE__vRBCvRu5PE
   RBCVE__ru5pRBC ⇌ RBCVE__xu5pRBC  (vrbcu)

109. RBCVE__vRBCvPGLHYDROLYSIS
   RBCVE__p6glRBC ⇌ RBCVE__p6gRBC  (vrbcu)

110. RBCVE__vRBCvMGG16P2
   RBCVE__mgRBC + RBCVE__g16p2RBC ⇌ RBCVE__mgg16p2RBC  (vrbcu)

111. vRBCivHBADP (RBCAR__vRBCivHBADP)
   RBCAR__hbRBCi + RBCAR__adpRBCi ⇌ RBCAR__hbadpRBCi  (vrbci)

112. vRBCivHBATP (RBCAR__vRBCivHBATP)
   RBCAR__hbRBCi + RBCAR__atpRBCi ⇌ RBCAR__hbatpRBCi  (vrbci)

113. vRBCivMGADP (RBCAR__vRBCivMGADP)
   RBCAR__mgRBCi + RBCAR__adpRBCi ⇌ RBCAR__mgadpRBCi  (vrbci)

114. vRBCivAK (RBCAR__vRBCivAK)
   RBCAR__mgadpRBCi + RBCAR__adpRBCi ⇌ RBCAR__mgatpRBCi + RBCAR__ampRBCi  (vrbci)

115. vRBCivATPASE (RBCAR__vRBCivATPASE)
   RBCAR__mgatpRBCi ⇌ RBCAR__phosRBCi + RBCAR__mgadpRBCi  (vrbci)

116. vRBCivHK (RBCAR__vRBCivHK)
   RBCAR__mgatpRBCi + RBCAR__glcRBCi ⇌ RBCAR__mgadpRBCi + g6pRBCi  (vrbci)

117. vRBCivG6PDH (RBCAR__vRBCivG6PDH)
   RBCAR__nadpRBCi + g6pRBCi ⇌ RBCAR__p6glRBCi + RBCAR__nadphRBCi  (vrbci)

118. vRBCivGSSGR (RBCAR__vRBCivGSSGR)
   RBCAR__nadphRBCi + RBCAR__gssgRBCi ⇌ RBCAR__nadpRBCi + 2 RBCAR__gshRBCi  (vrbci)

119. vRBCivOX (RBCAR__vRBCivOX)
   2 RBCAR__gshRBCi ⇌ RBCAR__gssgRBCi  (vrbci)

120. vRBCivLDHP (RBCAR__vRBCivLDHP)
   RBCAR__pyrRBCi + RBCAR__nadphRBCi ⇌ RBCAR__nadpRBCi + RBCAR__lacRBCi  (vrbci)

121. vRBCivLDH (RBCAR__vRBCivLDH)
   RBCAR__pyrRBCi + RBCAR__nadhRBCi ⇌ RBCAR__nadRBCi + RBCAR__lacRBCi  (vrbci)

122. vRBCivGAPDH (RBCAR__vRBCivGAPDH)
   RBCAR__phosRBCi + RBCAR__nadRBCi + gapRBCi ⇌ RBCAR__nadhRBCi + RBCAR__b13pgRBCi  (vrbci)

123. vRBCivBPGSP1 (RBCAR__vRBCivBPGSP1)
   bpgspRBCi + RBCAR__b13pgRBCi ⇌ RBCAR__bpgspb13pgRBCi  (vrbci)

124. vRBCivBPGSP2 (RBCAR__vRBCivBPGSP2)
   RBCAR__bpgspb13pgRBCi ⇌ RBCAR__p3gRBCi + RBCAR__bpgsppRBCi  (vrbci)

125. vRBCivBPGSP3 (RBCAR__vRBCivBPGSP3)
   RBCAR__p3gRBCi + RBCAR__bpgsppRBCi ⇌ RBCAR__bpgsppp3gRBCi  (vrbci)

126. vRBCivBPGSP5 (RBCAR__vRBCivBPGSP5)
   RBCAR__bpgsppp3gRBCi ⇌ RBCAR__bpgspb23pgRBCi  (vrbci)

127. vRBCivBPGSP6 (RBCAR__vRBCivBPGSP6)
   RBCAR__bpgsppp2gRBCi ⇌ RBCAR__bpgspb23pgRBCi  (vrbci)

128. vRBCivBPGSP7 (RBCAR__vRBCivBPGSP7)
   RBCAR__bpgspb23pgRBCi ⇌ bpgspRBCi + RBCAR__b23pgRBCi  (vrbci)

129. vRBCivHBB23PG (RBCAR__vRBCivHBB23PG)
   RBCAR__hbRBCi + RBCAR__b23pgRBCi ⇌ RBCAR__hbb23pgRBCi  (vrbci)

130. vRBCivMGB23PG (RBCAR__vRBCivMGB23PG)
   RBCAR__mgRBCi + RBCAR__b23pgRBCi ⇌ RBCAR__mgb23pgRBCi  (vrbci)

131. vRBCivBPGSP9 (RBCAR__vRBCivBPGSP9)
   RBCAR__bpgsppphosRBCi ⇌ 2 RBCAR__phosRBCi + bpgspRBCi  (vrbci)

132. vRBCivBPGSP8 (RBCAR__vRBCivBPGSP8)
   RBCAR__phosRBCi + RBCAR__bpgsppRBCi ⇌ RBCAR__bpgsppphosRBCi  (vrbci)

133. vRBCivMGPHOS (RBCAR__vRBCivMGPHOS)
   RBCAR__phosRBCi + RBCAR__mgRBCi ⇌ RBCAR__mgphosRBCi  (vrbci)

134. vRBCivBPGSP4 (RBCAR__vRBCivBPGSP4)
   RBCAR__p2gRBCi + RBCAR__bpgsppRBCi ⇌ RBCAR__bpgsppp2gRBCi  (vrbci)

135. vRBCivPGK (RBCAR__vRBCivPGK)
   RBCAR__mgadpRBCi + RBCAR__b13pgRBCi ⇌ RBCAR__p3gRBCi + RBCAR__mgatpRBCi  (vrbci)

136. vRBCivHBMGATP (RBCAR__vRBCivHBMGATP)
   RBCAR__mgatpRBCi + RBCAR__hbRBCi ⇌ RBCAR__hbmgatpRBCi  (vrbci)

137. vRBCivMGATP (RBCAR__vRBCivMGATP)
   RBCAR__atpRBCi + RBCAR__mgRBCi ⇌ RBCAR__mgatpRBCi  (vrbci)

138. vRBCivPFK (RBCAR__vRBCivPFK)
   RBCAR__mgatpRBCi + RBCAR__f6pRBCi ⇌ RBCAR__mgadpRBCi + RBCAR__f16p2RBCi  (vrbci)

139. vRBCivALD (RBCAR__vRBCivALD)
   RBCAR__f16p2RBCi ⇌ gapRBCi + RBCAR__dhapRBCi  (vrbci)

140. vRBCivTIM (RBCAR__vRBCivTIM)
   gapRBCi ⇌ RBCAR__dhapRBCi  (vrbci)

141. vRBCivTA (RBCAR__vRBCivTA)
   RBCAR__sed7pRBCi + gapRBCi ⇌ RBCAR__f6pRBCi + RBCAR__ery4pRBCi  (vrbci)

142. vRBCivTK5 (RBCAR__vRBCivTK5)
   RBCAR__tkgRBCi + RBCAR__ery4pRBCi ⇌ RBCAR__tkgery4pRBCi  (vrbci)

143. vRBCivTK6 (RBCAR__vRBCivTK6)
   RBCAR__tkgery4pRBCi ⇌ RBCAR__tkRBCi + RBCAR__f6pRBCi  (vrbci)

144. vRBCivPGI (RBCAR__vRBCivPGI)
   g6pRBCi ⇌ RBCAR__f6pRBCi  (vrbci)

145. vRBCivTK1 (RBCAR__vRBCivTK1)
   RBCAR__xu5pRBCi + RBCAR__tkRBCi ⇌ RBCAR__tkxu5pRBCi  (vrbci)

146. vRBCivTK2 (RBCAR__vRBCivTK2)
   RBCAR__tkxu5pRBCi ⇌ RBCAR__tkgRBCi + gapRBCi  (vrbci)

147. vRBCivTK3 (RBCAR__vRBCivTK3)
   RBCAR__tkgRBCi + RBCAR__rib5pRBCi ⇌ RBCAR__tkgrib5pRBCi  (vrbci)

148. vRBCivTK4 (RBCAR__vRBCivTK4)
   RBCAR__tkgrib5pRBCi ⇌ RBCAR__tkRBCi + RBCAR__sed7pRBCi  (vrbci)

149. vRBCivMGF16P2 (RBCAR__vRBCivMGF16P2)
   RBCAR__mgRBCi + RBCAR__f16p2RBCi ⇌ RBCAR__mgf16p2RBCi  (vrbci)

150. vRBCivPK (RBCAR__vRBCivPK)
   RBCAR__pepRBCi + RBCAR__mgadpRBCi ⇌ RBCAR__pyrRBCi + RBCAR__mgatpRBCi  (vrbci)

151. vRBCivPGM (RBCAR__vRBCivPGM)
   RBCAR__p3gRBCi ⇌ RBCAR__p2gRBCi  (vrbci)

152. vRBCivENO (RBCAR__vRBCivENO)
   RBCAR__p2gRBCi ⇌ RBCAR__pepRBCi  (vrbci)

153. vRBCivHBB13PG (RBCAR__vRBCivHBB13PG)
   RBCAR__hbRBCi + RBCAR__b13pgRBCi ⇌ RBCAR__hbb13pgRBCi  (vrbci)

154. vRBCivMGB13PG (RBCAR__vRBCivMGB13PG)
   RBCAR__mgRBCi + RBCAR__b13pgRBCi ⇌ RBCAR__mgb13pgRBCi  (vrbci)

155. vRBCivOXNADH (RBCAR__vRBCivOXNADH)
   RBCAR__nadhRBCi ⇌ RBCAR__nadRBCi  (vrbci)

156. vRBCivP6GDH (RBCAR__vRBCivP6GDH)
   RBCAR__p6gRBCi + RBCAR__nadpRBCi ⇌ RBCAR__ru5pRBCi + RBCAR__nadphRBCi  (vrbci)

157. vRBCivR5PI (RBCAR__vRBCivR5PI)
   RBCAR__ru5pRBCi ⇌ RBCAR__rib5pRBCi  (vrbci)

158. vRBCivRu5PE (RBCAR__vRBCivRu5PE)
   RBCAR__ru5pRBCi ⇌ RBCAR__xu5pRBCi  (vrbci)

159. vRBCivPGLHYDROLYSIS (RBCAR__vRBCivPGLHYDROLYSIS)
   RBCAR__p6glRBCi ⇌ RBCAR__p6gRBCi  (vrbci)

160. vRBCivMGG16P2 (RBCAR__vRBCivMGG16P2)
   RBCAR__mgRBCi + RBCAR__g16p2RBCi ⇌ RBCAR__mgg16p2RBCi  (vrbci)

161. RBCAR__vRBCvHBADP
   RBCAR__hbRBC + RBCAR__adpRBC ⇌ RBCAR__hbadpRBC  (vrbcu)

162. RBCAR__vRBCvHBATP
   RBCAR__hbRBC + RBCAR__atpRBC ⇌ RBCAR__hbatpRBC  (vrbcu)

163. RBCAR__vRBCvMGADP
   RBCAR__mgRBC + RBCAR__adpRBC ⇌ RBCAR__mgadpRBC  (vrbcu)

164. RBCAR__vRBCvAK
   RBCAR__mgadpRBC + RBCAR__adpRBC ⇌ RBCAR__mgatpRBC + RBCAR__ampRBC  (vrbcu)

165. RBCAR__vRBCvATPASE
   RBCAR__mgatpRBC ⇌ RBCAR__phosRBC + RBCAR__mgadpRBC  (vrbcu)

166. RBCAR__vRBCvHK
   RBCAR__mgatpRBC + RBCAR__glcRBC ⇌ RBCAR__mgadpRBC + g6pRBC  (vrbcu)

167. RBCAR__vRBCvG6PDH
   RBCAR__nadpRBC + g6pRBC ⇌ RBCAR__p6glRBC + RBCAR__nadphRBC  (vrbcu)

168. vRBCvGSSGR (RBCAR__vRBCvGSSGR)
   RBCAR__nadphRBC + RBCAR__gssgRBC ⇌ RBCAR__nadpRBC + 2 RBCAR__gshRBC  (vrbcu)

169. RBCAR__vRBCvOX
   2 RBCAR__gshRBC ⇌ RBCAR__gssgRBC  (vrbcu)

170. RBCAR__vRBCvLDHP
   RBCAR__pyrRBC + RBCAR__nadphRBC ⇌ RBCAR__nadpRBC + RBCAR__lacRBC  (vrbcu)

171. RBCAR__vRBCvLDH
   RBCAR__pyrRBC + RBCAR__nadhRBC ⇌ RBCAR__nadRBC + RBCAR__lacRBC  (vrbcu)

172. RBCAR__vRBCvGAPDH
   RBCAR__phosRBC + RBCAR__nadRBC + gapRBC ⇌ RBCAR__nadhRBC + RBCAR__b13pgRBC  (vrbcu)

173. RBCAR__vRBCvBPGSP1
   bpgspRBC + RBCAR__b13pgRBC ⇌ RBCAR__bpgspb13pgRBC  (vrbcu)

174. RBCAR__vRBCvBPGSP2
   RBCAR__bpgspb13pgRBC ⇌ RBCAR__p3gRBC + RBCAR__bpgsppRBC  (vrbcu)

175. RBCAR__vRBCvBPGSP3
   RBCAR__p3gRBC + RBCAR__bpgsppRBC ⇌ RBCAR__bpgsppp3gRBC  (vrbcu)

176. RBCAR__vRBCvBPGSP5
   RBCAR__bpgsppp3gRBC ⇌ RBCAR__bpgspb23pgRBC  (vrbcu)

177. RBCAR__vRBCvBPGSP6
   RBCAR__bpgsppp2gRBC ⇌ RBCAR__bpgspb23pgRBC  (vrbcu)

178. RBCAR__vRBCvBPGSP7
   RBCAR__bpgspb23pgRBC ⇌ bpgspRBC + RBCAR__b23pgRBC  (vrbcu)

179. RBCAR__vRBCvHBB23PG
   RBCAR__hbRBC + RBCAR__b23pgRBC ⇌ RBCAR__hbb23pgRBC  (vrbcu)

180. RBCAR__vRBCvMGB23PG
   RBCAR__mgRBC + RBCAR__b23pgRBC ⇌ RBCAR__mgb23pgRBC  (vrbcu)

181. RBCAR__vRBCvBPGSP9
   RBCAR__bpgsppphosRBC ⇌ 2 RBCAR__phosRBC + bpgspRBC  (vrbcu)

182. RBCAR__vRBCvBPGSP8
   RBCAR__phosRBC + RBCAR__bpgsppRBC ⇌ RBCAR__bpgsppphosRBC  (vrbcu)

183. RBCAR__vRBCvMGPHOS
   RBCAR__phosRBC + RBCAR__mgRBC ⇌ RBCAR__mgphosRBC  (vrbcu)

184. RBCAR__vRBCvBPGSP4
   RBCAR__p2gRBC + RBCAR__bpgsppRBC ⇌ RBCAR__bpgsppp2gRBC  (vrbcu)

185. RBCAR__vRBCvPGK
   RBCAR__mgadpRBC + RBCAR__b13pgRBC ⇌ RBCAR__p3gRBC + RBCAR__mgatpRBC  (vrbcu)

186. RBCAR__vRBCvHBMGATP
   RBCAR__mgatpRBC + RBCAR__hbRBC ⇌ RBCAR__hbmgatpRBC  (vrbcu)

187. RBCAR__vRBCvMGATP
   RBCAR__mgRBC + RBCAR__atpRBC ⇌ RBCAR__mgatpRBC  (vrbcu)

188. RBCAR__vRBCvPFK
   RBCAR__mgatpRBC + RBCAR__f6pRBC ⇌ RBCAR__mgadpRBC + RBCAR__f16p2RBC  (vrbcu)

189. RBCAR__vRBCvALD
   RBCAR__f16p2RBC ⇌ gapRBC + RBCAR__dhapRBC  (vrbcu)

190. RBCAR__vRBCvTIM
   gapRBC ⇌ RBCAR__dhapRBC  (vrbcu)

191. RBCAR__vRBCvTA
   RBCAR__sed7pRBC + gapRBC ⇌ RBCAR__f6pRBC + RBCAR__ery4pRBC  (vrbcu)

192. RBCAR__vRBCvTK5
   RBCAR__tkgRBC + RBCAR__ery4pRBC ⇌ RBCAR__tkgery4pRBC  (vrbcu)

193. RBCAR__vRBCvTK6
   RBCAR__tkgery4pRBC ⇌ RBCAR__tkRBC + RBCAR__f6pRBC  (vrbcu)

194. RBCAR__vRBCvPGI
   g6pRBC ⇌ RBCAR__f6pRBC  (vrbcu)

195. RBCAR__vRBCvTK1
   RBCAR__xu5pRBC + RBCAR__tkRBC ⇌ RBCAR__tkxu5pRBC  (vrbcu)

196. RBCAR__vRBCvTK2
   RBCAR__tkxu5pRBC ⇌ RBCAR__tkgRBC + gapRBC  (vrbcu)

197. RBCAR__vRBCvTK3
   RBCAR__tkgRBC + RBCAR__rib5pRBC ⇌ RBCAR__tkgrib5pRBC  (vrbcu)

198. RBCAR__vRBCvTK4
   RBCAR__tkgrib5pRBC ⇌ RBCAR__tkRBC + RBCAR__sed7pRBC  (vrbcu)

199. RBCAR__vRBCvMGF16P2
   RBCAR__mgRBC + RBCAR__f16p2RBC ⇌ RBCAR__mgf16p2RBC  (vrbcu)

200. RBCAR__vRBCvPK
   RBCAR__pepRBC + RBCAR__mgadpRBC ⇌ RBCAR__pyrRBC + RBCAR__mgatpRBC  (vrbcu)

201. RBCAR__vRBCvPGM
   RBCAR__p3gRBC ⇌ RBCAR__p2gRBC  (vrbcu)

202. RBCAR__vRBCvENO
   RBCAR__p2gRBC ⇌ RBCAR__pepRBC  (vrbcu)

203. RBCAR__vRBCvHBB13PG
   RBCAR__hbRBC + RBCAR__b13pgRBC ⇌ RBCAR__hbb13pgRBC  (vrbcu)

204. RBCAR__vRBCvMGB13PG
   RBCAR__mgRBC + RBCAR__b13pgRBC ⇌ RBCAR__mgb13pgRBC  (vrbcu)

205. RBCAR__vRBCvOXNADH
   RBCAR__nadhRBC ⇌ RBCAR__nadRBC  (vrbcu)

206. RBCAR__vRBCvP6GDH
   RBCAR__p6gRBC + RBCAR__nadpRBC ⇌ RBCAR__ru5pRBC + RBCAR__nadphRBC  (vrbcu)

207. RBCAR__vRBCvR5PI
   RBCAR__ru5pRBC ⇌ RBCAR__rib5pRBC  (vrbcu)

208. RBCAR__vRBCvRu5PE
   RBCAR__ru5pRBC ⇌ RBCAR__xu5pRBC  (vrbcu)

209. RBCAR__vRBCvPGLHYDROLYSIS
   RBCAR__p6glRBC ⇌ RBCAR__p6gRBC  (vrbcu)

210. RBCAR__vRBCvMGG16P2
   RBCAR__mgRBC + RBCAR__g16p2RBC ⇌ RBCAR__mgg16p2RBC  (vrbcu)

211. RBCVE__vPFvALD
   RBCVE__f16bpPF ⇌ RBCVE__gapPF + RBCVE__dhapPF  (vpf)

212. RBCVE__vPFvG3PDH
   RBCVE__nadhPF + RBCVE__dhapPF ⇌ RBCVE__nadPF + RBCVE__g3pPF  (vpf)

213. RBCVE__vPFvGAPDH
   RBCVE__nadPF + RBCVE__gapPF ⇌ RBCVE__nadhPF + RBCVE__b13pgPF  (vpf)

214. RBCVE__vPFvPGK
   RBCVE__b13pgPF + adpPF ⇌ RBCVE__p3gPF + RBCVE__atpPF  (vpf)

215. RBCVE__vPFvATPASE
   RBCVE__atpPF ⇌ adpPF  (vpf)

216. RBCVE__vPFvHK
   RBCVE__glcPF + RBCVE__atpPF ⇌ RBCVE__g6pPF + adpPF  (vpf)

217. RBCVE__vPFvPFK
   RBCVE__f6pPF + RBCVE__atpPF ⇌ RBCVE__f16bpPF + adpPF  (vpf)

218. RBCVE__vPFvPK
   RBCVE__pepPF + adpPF ⇌ RBCVE__pyrPF + RBCVE__atpPF  (vpf)

219. RBCVE__vPFvLDH
   RBCVE__pyrPF + RBCVE__nadhPF ⇌ RBCVE__nadPF + RBCVE__lacPF  (vpf)

220. RBCVE__vPFvPGI
   RBCVE__g6pPF ⇌ RBCVE__f6pPF  (vpf)

221. RBCVE__vPFvPGM
   RBCVE__p3gPF ⇌ RBCVE__p2gPF  (vpf)

222. RBCVE__vPFvENO
   RBCVE__p2gPF ⇌ RBCVE__pepPF  (vpf)

223. RBCVE__vPFvTPI
   RBCVE__dhapPF ⇌ RBCVE__gapPF  (vpf)

224. RBCAR__vPFvALD
   RBCAR__f16bpPF ⇌ RBCAR__gapPF + RBCAR__dhapPF  (vpf)

225. RBCAR__vPFvG3PDH
   RBCAR__nadhPF + RBCAR__dhapPF ⇌ RBCAR__nadPF + RBCAR__g3pPF  (vpf)

226. RBCAR__vPFvGAPDH
   RBCAR__nadPF + RBCAR__gapPF ⇌ RBCAR__nadhPF + RBCAR__b13pgPF  (vpf)

227. RBCAR__vPFvPGK
   RBCAR__b13pgPF + adpPF ⇌ RBCAR__p3gPF + RBCAR__atpPF  (vpf)

228. RBCAR__vPFvATPASE
   RBCAR__atpPF ⇌ adpPF  (vpf)

229. RBCAR__vPFvHK
   RBCAR__glcPF + RBCAR__atpPF ⇌ RBCAR__g6pPF + adpPF  (vpf)

230. RBCAR__vPFvPFK
   RBCAR__f6pPF + RBCAR__atpPF ⇌ RBCAR__f16bpPF + adpPF  (vpf)

231. RBCAR__vPFvPK
   RBCAR__pepPF + adpPF ⇌ RBCAR__pyrPF + RBCAR__atpPF  (vpf)

232. RBCAR__vPFvLDH
   RBCAR__pyrPF + RBCAR__nadhPF ⇌ RBCAR__nadPF + RBCAR__lacPF  (vpf)

233. RBCAR__vPFvPGI
   RBCAR__g6pPF ⇌ RBCAR__f6pPF  (vpf)

234. RBCAR__vPFvPGM
   RBCAR__p3gPF ⇌ RBCAR__p2gPF  (vpf)

235. RBCAR__vPFvENO
   RBCAR__p2gPF ⇌ RBCAR__pepPF  (vpf)

236. RBCAR__vPFvTPI
   RBCAR__dhapPF ⇌ RBCAR__gapPF  (vpf)